AGORA 1.03 Clostridium saccharogumia DSM 17460: Thiamine metabolism
Organism: Clostridium saccharogumia DSM 17460
7 reactions and 6 genes.

- 5-amino-1-(5-phospho-D-ribosyl)imidazole + H2O -> 4-Amino-5-hydroxymethyl-2-methylpyrimidine + glycolaldehyde + 0.5 O2 + phosphate in the cytosol. 4-amino-5-hydroxymethyl-2-methylpyrimidine synthetase, encoded by g.240337.CDS.367.
- 4-Amino-5-hydroxymethyl-2-methylpyrimidine + ATP -> 4-Amino-2-methyl-5-phosphomethylpyrimidine + ADP + H+ in the cytosol. hydroxymethylpyrimidine kinase (ATP) (EC 2.7.1.49), encoded by g.240337.CDS.678.
- 4-Amino-2-methyl-5-phosphomethylpyrimidine + ATP -> 2-Methyl-4-amino-5-hydroxymethylpyrimidine diphosphate + ADP in the cytosol. phosphomethylpyrimidine kinase (EC 2.7.4.7), encoded by g.240337.CDS.678.
- ATP + L-cysteine + 1-deoxy-D-xylulose 5-phosphate + L-tyrosine -> 4-Hydroxy-benzyl alcohol + 4-Methyl-5-(2-phosphoethyl)-thiazole + L-alanine + AMP + CO2 + H2O + H+ + Diphosphate in the cytosol. thiazole phosphate synthesis, encoded by unknown genes and g.240337.CDS.570 and unknown genes.
- ATP + Thiamin -> AMP + H+ + Thiamine diphosphate in the cytosol. Thiamin Pyrophosphokinase (Ec 2.7.6.2), encoded by g.240337.CDS.2191.
- H2O + Thiamin -> 4-Amino-5-hydroxymethyl-2-methylpyrimidine + 4-Methyl-5-(2-hydroxyethyl)-thiazole + H+ in the cytosol. thiaminase (EC 3.5.99.2), encoded by g.240337.CDS.1698.
- 4-Methyl-5-(2-hydroxyethyl)-thiazole + ATP -> 4-Methyl-5-(2-phosphoethyl)-thiazole + ADP + H+ in the cytosol. hydroxyethylthiazole kinase (EC 2.7.1.50), encoded by g.240337.CDS.515.

Genes: g.240337.CDS.367, g.240337.CDS.515, g.240337.CDS.678, g.240337.CDS.570, g.240337.CDS.2191, g.240337.CDS.1698